Organism: Homo sapiens
Category: Metabolic

Summary
A triglyceride (TG, triacylglycerol, TAG, or triacylglyceride) is an ester derived from glycerol and three fatty acids. Triglycerides are the main constituents of body fat in humans and other animals, as well as vegetable fat. They are also present in the blood to enable the bidirectional transference of adipose fat and blood glucose from the liver, and are a major component of human skin oils. (Wikipedia) De novo biosynthesis of triglycerides is also known as the phosphatidic acid pathway, and it is mainly associated with the liver and adipose tissue. All membrane-localized enzymes are coloured dark green in the image. First, dihydroxyacetone phosphate (or glycerone phosphate) from glycolysis is used by the cytosolic enzyme glycerol-3-phosphate dehydrogenase [NAD(+)] to synthesize sn-glycerol 3-phosphate. Second, the mitochondrial outer membrane enzyme glycerol-3-phosphate acyltransferase esterifies an acyl-group to the sn-1 position of sn-glycerol 3-phosphate to form 1-acyl-sn-glycerol 3-phosphate (lysophosphatidic acid or LPA). The next three steps are localized to the endoplasmic reticulum membrane. The enzyme 1-acyl-sn-glycerol-3-phosphate acyltransferase converts LPA into phosphatidic acid (1,2-diacyl-sn-glycerol 3-phosphate) by esterifying an acyl-group to the sn-2 position of the glycerol backbone. Next, magnesium-dependent phosphatidate phosphatase catalyzes the conversion of phosphatidic acid into diacylglycerol. Last, the enzyme diacylglycerol O-acyltransferase synthesizes triacylglycerol from diacylglycerol and a fatty acyl-CoA.

Proteins
Glycerol-3-phosphate acyltransferase 1, mitochondrial (GPAM, Q9HCL2); Glycerol-3-phosphate dehydrogenase [NAD(+)], cytoplasmic (GPD1, P21695); 1-acyl-sn-glycerol-3-phosphate acyltransferase alpha (AGPAT1, Q99943); Diacylglycerol O-acyltransferase 1 (DGAT1, O75907); Phosphatidate phosphatase LPIN1 (LPIN1, Q14693)

Metabolites
Coenzyme A; DG(24:1(15Z)/18:2(9Z,12Z)/0:0); Dihydroxyacetone phosphate; Eicosapentaenoyl-CoA; Glycerol 3-phosphate; Hydrogen Ion; LPA(24:1(15Z)/0:0); Linoleoyl-CoA; NAD; NADH; Nervonoyl-CoA; PA(24:1(15Z)/18:2(9Z,12Z)); Phosphate; TG(24:1(15Z)/18:2(9Z,12Z)/20:5(5Z,8Z,11Z,14Z,17Z)); Water

Reactions and transport
1. NADH + Dihydroxyacetone phosphate + Hydrogen Ion => NAD + Glycerol 3-phosphate; catalyst: Glycerol-3-phosphate dehydrogenase [NAD(+)], cytoplasmic (GPD1)
2. Nervonoyl-CoA + Glycerol 3-phosphate => Coenzyme A + LPA(24:1(15Z)/0:0); catalyst: Glycerol-3-phosphate acyltransferase 1, mitochondrial (GPAM)
3. Linoleoyl-CoA + LPA(24:1(15Z)/0:0) => Coenzyme A + PA(24:1(15Z)/18:2(9Z,12Z)); catalyst: 1-acyl-sn-glycerol-3-phosphate acyltransferase alpha (AGPAT1)
4. Water + PA(24:1(15Z)/18:2(9Z,12Z)) => DG(24:1(15Z)/18:2(9Z,12Z)/0:0) + Phosphate; catalyst: Phosphatidate phosphatase LPIN1 (LPIN1)
5. Eicosapentaenoyl-CoA + DG(24:1(15Z)/18:2(9Z,12Z)/0:0) => Coenzyme A + TG(24:1(15Z)/18:2(9Z,12Z)/20:5(5Z,8Z,11Z,14Z,17Z)); catalyst: Diacylglycerol O-acyltransferase 1 (DGAT1)

Linked pathways
Glycolysis via Dihydroxyacetone phosphate

References
PMID 18238778, PMID 21873652, PMID 16214399, PMID 8944226, PMID 24549054, PMID 7772607, PMID 14702039, PMID 17974005

Pathway: De Novo Triacylglycerol Biosynthesis TG(24:1(15Z)/18:2(9Z,12Z)/20:5(5Z,8Z,11Z,14Z,17Z)) (SMP0023982, PW024857)